Acarbose and validamycin biosynthesis - Escherichia coli O18:K1:H7 UTI89 (UPEC)
KEGG pathway eci00525
Organism: Escherichia coli O18:K1:H7 UTI89 (UPEC) (Prokaryotes > Bacteria > Enterobacteria > Escherichia)
Genes are placed on KEGG's reference pathway by orthology. The organism may not use every step.
Class: Metabolism > Biosynthesis of other secondary metabolites

Reactions:
  D-Glucose 1-phosphate => dTDP-glucose. dTTP + D-Glucose 1-phosphate <=> Diphosphate + dTDP-glucose (R02328, EC 2.7.7.24). Catalysed by glucose-1-phosphate thymidylyltransferase: rfbA (UTI89_C2310), rffH (UTI89_C4345).
  dTDP-glucose => dTDP-4-oxo-6-deoxy-D-glucose. dTDP-glucose <=> dTDP-4-oxo-6-deoxy-D-glucose + H2O (R06513, EC 4.2.1.46). Catalysed by dTDP-glucose 4,6-dehydratase: rfbB (UTI89_C2312), rffG (UTI89_C4344).
